L-homoserine biosynthesis in an organism or community that the file does not name
Subsystem of GCA_003479805.1 (dienerlab/2026_strain_course), a genome-scale metabolic model of an organism or community that the file does not name. It holds 4 reactions and 3 genes.

- ATP + L-Aspartate <-> ADP + 4-Phospho-L-aspartate in the cytosol. ATP:L-aspartate 4-phosphotransferase (EC 2.7.2.4), encoded by QUHV01000001_1_165. KEGG R00480; MetaNetX MNXR96085.
- Phosphate + NADP + L-Aspartate4-semialdehyde <-> H+ + NADPH + 4-Phospho-L-aspartate in the cytosol. L-Aspartate-4-semialdehyde:NADP+ oxidoreductase (phosphorylating) (EC 1.2.1.11), encoded by QUHV01000001_1_166. KEGG R02291; MetaNetX MNXR96039.
- H+ + NADH + L-Aspartate4-semialdehyde -> NAD + L-Homoserine in the cytosol. L-Homoserine:NAD+ oxidoreductase (EC 1.1.1.3), encoded by QUHV01000011_1_35. KEGG R01773; MetaNetX MNXR100735.
- H+ + NADPH + L-Aspartate4-semialdehyde -> NADP + L-Homoserine in the cytosol. L-Homoserine:NADP+ oxidoreductase (EC 1.1.1.3), encoded by QUHV01000011_1_35. KEGG R01775; MetaNetX MNXR100734.

Genes: QUHV01000001_1_165, QUHV01000011_1_35, QUHV01000001_1_166